One subsystem of Lactobacillus plantarum strain 19.1 (Tjmoutinho/Lactobacillus), a genome-scale metabolic model of Lactiplantibacillus plantarum: 5 reactions and 4 genes.
The model file names no subsystems; reactions are grouped by the subsystem or pathway that their identifiers have in BiGG, VMH, KEGG or MetaCyc, so a group may be only a fragment of its pathway.

- H2O + LacCer <=> Galactose + Glucocerebroside in the cytosol. beta-D-Galactosyl-1,4-beta-D-glucosylceramide galactohydrolase (EC 3.2.1.23), encoded by 1590_._201_._peg_._424.
- H2O + LacCer <=> beta D-Galactose + Glucocerebroside in the cytosol. beta-D-Galactosyl-1,4-beta-D-glucosylceramide galactohydrolase (EC 3.2.1.23), encoded by 1590_._201_._peg_._424.
- H2O + Sphingomyelin <=> H+ + Ceramide + Phosphocholine in the cytosol. Sphingomyelin cholinephosphohydrolase (EC 3.1.4.12), encoded by 1590_._201_._peg_._358.
- Neu5Ac + Cerebroside <=> H2O + GM4 in the cytosol. Acylneuraminyl hydrolase (EC 3.2.1.18), encoded by 1590_._201_._peg_._572.
- CDPcholine + Sphingoid <=> CMP + H+ + Sphingosyl-phosphocholine in the cytosol. CDPcholine:sphingosine cholinephosphotransferase (EC 2.7.8.10), encoded by 1590_._201_._peg_._3141.

Genes: 1590_._201_._peg_._424, 1590_._201_._peg_._358, 1590_._201_._peg_._572, 1590_._201_._peg_._3141

Subsystem: Sphingolipid metabolism